iCTH665 (maranasgroup/iCTH669): Valine, leucine, and isoleucine metabolism
Organism: an organism or community that the file does not name
12 reactions and 12 genes.
The model file names no subsystems; reactions are grouped by the subsystem or pathway that their identifiers have in BiGG, VMH, KEGG or MetaCyc, so a group may be only a fragment of its pathway.

1. 3-isopropylmalate dehydratase (IPPMIa), EC 4.2.1.33
   3 Isopropylmalate c <-> 2 Isopropylmaleate c + H2O_c  (cytosol)
   Genes: GenBank_3__isopropylmalate_dehydratase,_small_subunit_Clo1313_2883 or GenBank_3__isopropylmalate_dehydratase,_large_subunit_Clo1313_2884
   Rhea 10676, 10677, 10678, 10679; KEGG R04001; MetaNetX MNXR3133

2. 2-isopropylmalate hydratase (IPPMIb), EC 4.2.1.33
   2 Isopropylmalate c <-> 2 Isopropylmaleate c + H2O_c  (cytosol)
   Genes: GenBank_3__isopropylmalate_dehydratase,_small_subunit_Clo1313_2883 or GenBank_3__isopropylmalate_dehydratase,_large_subunit_Clo1313_2884
   Rhea 16293, 16294, 16295, 16296; KEGG R03968; MetaNetX MNXR3134

3. 2-isopropylmalate synthase (IPPS), EC 2.3.3.13
   3 Methyl 2 oxobutanoate c + Acetyl CoA c + H2O_c -> 2 Isopropylmalate c + CoA_c + H plus c  (cytosol)
   Genes: GenBank_2__isopropylmalate_synthase/homocitrate_synthase_family_protein_Clo1313_0102 or GenBank_2__isopropylmalate_synthase_Clo1313_0857 or GenBank_pyruvate_carboxyltransferase_Clo1313_0708
   Rhea 21524, 21525, 21526, 21527; KEGG R01213; MetaNetX MNXR3135

4. Acetolactate synthase (ACLS), EC 2.2.1.6
   H plus c + 2 Pyruvate_c -> ALCTT_c + CO2_c  (cytosol)
   Genes: GenBank_acetolactate_synthase,_large_subunit,_biosynthetic_type_Clo1313_0099 or GenBank_acetolactate_synthase,_small_subunit_Clo1313_0100 or GenBank_acetolactate_synthase,_large_subunit,_biosynthetic_type_Clo1313_0305
   Rhea 20501, 20502, 20503, 20504, 25249, 25250, 25251, 25252; KEGG R00006, R00226; MetaNetX MNXR392

5. Ketol-acid reductoisomerase (2,3-dihydroxy-3-methylbutanoate) (KARA1), EC 1.1.1.86
   ALCTT_c + H plus c + NADPH_c -> 2 3 Dihydroxy isovalerate c + NADP_c  (cytosol)
   Genes: GenBank_ketol__acid_reductoisomerase_Clo1313_0101
   Rhea 22068, 22069, 22070, 22071; KEGG R03051, R04439; MetaNetX MNXR3145

6. Dihydroxy-acid dehydratase (2,3-dihydroxy-3-methylbutanoate) (DHAD1), EC 4.2.1.9
   2 3 Dihydroxy isovalerate c -> 3 Methyl 2 oxobutanoate c + H2O_c  (cytosol)
   Genes: GenBank_dihydroxy__acid_dehydratase_Clo1313_0304
   Rhea 20936, 20937, 20938, 20939, 24809, 24810, 24811, 24812; KEGG R01209, R04441; MetaNetX MNXR1535

7. Valine transaminase (VALTA), EC 2.6.1.6, 2.6.1.42
   2 Oxoglutarate c + L Valine c <-> 3 Methyl 2 oxobutanoate c + L Glutamate c  (cytosol)
   Genes: GenBank_branched__chain_amino_acid_aminotransferase_Clo1313_1364
   Rhea 24813, 24814, 24815, 24816; KEGG R01214; MetaNetX MNXR32586

8. Leucine transaminase (LEUTA), EC 2.6.1.6, 2.6.1.42, 2.6.1.67
   4MOP_c + L Glutamate c -> 2 Oxoglutarate c + L Leucine c  (cytosol)
   Genes: GenBank_branched__chain_amino_acid_aminotransferase_Clo1313_1364
   Rhea 18321, 18322, 18323, 18324; KEGG R01090; MetaNetX MNXR31792

9. Isoleucine transaminase (ILETA), EC 2.6.1.42
   3MOP_c + L Glutamate c <-> 2 Oxoglutarate c + L Isoleucine c  (cytosol)
   Genes: GenBank_branched__chain_amino_acid_aminotransferase_Clo1313_1364
   Rhea 24801, 24802, 24803, 24804; KEGG R02199; MetaNetX MNXR31743

10. 3-isopropylmalate dehydrogenase (IPMD), EC 1.1.1.85
   3 Isopropylmalate c + NAD_c <-> 2 isopropyl 3 oxosuccinate c + H plus c + NADH_c  (cytosol)
   Genes: GenBank_3__isopropylmalate_dehydrogenase_Clo1313_2882
   Rhea 10892, 10893, 10894, 10895; KEGG R04426; MetaNetX MNXR3132

11. 2-Oxo-4-methyl-3-carboxypentanoate decarboxylation (OMCDC), EC 1.1.1.85
   2 isopropyl 3 oxosuccinate c + H plus c -> 4MOP_c + CO2_c  (cytosol)
   Genes: GenBank_3__isopropylmalate_dehydrogenase_Clo1313_2882
   Rhea 25078, 25079, 25080, 25081; KEGG R01652; MetaNetX MNXR3962

12. Dihydroxy acid dehydratase  2 3 dihydroxy 3 methylpentanoate (DHAD2), EC 4.2.1.9
   2 3 Dihydroxy 3 methylvalerate c -> 3MOP_c + H2O_c  (cytosol)
   Genes: GenBank_dihydroxy__acid_dehydratase_Clo1313_0304
   Rhea 27694, 27695, 27696, 27697; KEGG R05070; MetaNetX MNXR1536